One subsystem of 28135.5 (emmamglass/PATHGENN), a genome-scale metabolic model of Segatella oris: 9 reactions and 10 genes.
The model file names no subsystems; reactions are grouped by the subsystem or pathway that their identifiers have in BiGG, VMH, KEGG or MetaCyc, so a group may be only a fragment of its pathway.
Identifiers like dau:Daud_2046 are KEGG genes, often of other species, which seem to stand in for this genome's matching genes.

1. 5'-deoxy-5-fluorocytidine aminohydrolase, EC 3.5.4.5
   5'-Deoxy-5-fluorocytidine + H2O + H+ <-> Doxifluridine + NH3  (cytosol)
   Genes: dau:Daud_2046 or poc:NCTC13071_02202

2. 5-fluorouridine:phosphate alpha-D-ribosyltransferase, EC 2.4.2.3
   5-FU + Ribose 1-phosphate -> 5-Fluorouridine + Phosphate  (cytosol)
   Genes: poc:NCTC13071_01362

3. ATP:5-fluorouridine 5'-phosphotransferase, EC 2.7.1.48
   5-Fluorouridine + ATP <-> 5-Fluorouridine monophosphate + ADP + H+  (cytosol)
   Genes: poc:NCTC13071_00590 or poc:NCTC13071_00285

4. ATP:5-fluorodeoxyuridine 5'-phosphotransferase, EC 2.7.1.21
   Floxuridine + ATP <-> 5-Fluorodeoxyuridine monophosphate + ADP + H+  (cytosol)
   Genes: poc:NCTC13071_02265

5. 6-Methylthiopurine 5'-Monophosphate Ribonucleotide:Diphosphate Phospho-D-Ribosyltransferase, EC 2.4.2.8
   6-Methylmercaptopurine + PRPP <-> 6-Methylthioinosine-5'-monophosphate + PPi + H+  (cytosol)
   Genes: poc:NCTC13071_02333

6. 6-Thioinosine 5'-Monophosphate:Diphosphate Phospho-D-Ribosyltransferase, EC 2.4.2.8
   Mercaptopurine + PRPP <-> 6-Thioinosine 5'-monophosphate + PPi + H+  (cytosol)
   Genes: poc:NCTC13071_02333

7. 6-thioinosine 5'-monophosphate:NAD+ oxidoreductase, EC 1.1.1.205
   6-Thioinosine 5'-monophosphate + H2O + NAD <-> 6-Thioxanthine 5'-monophosphate + NADH + H+  (cytosol)
   Genes: sfc:Spiaf_1610 or poc:NCTC13071_00691

8. 6-Thioxanthine 5'-Monophosphate:L-Glutamine Amido-Ligase (Amp-Forming), EC 6.3.5.2
   H2O + ATP + L-Glutamine + 6-Thioxanthine 5'-monophosphate <-> 6-Thioguanosine monophosphate + PPi + AMP + L-Glutamate + 3 H+  (cytosol)
   Genes: poc:NCTC13071_01941

9. 6-Thioguanosine Monophosphate:Diphosphate Phospho-D-Ribosyltransferase, EC 2.4.2.8
   Thioguanine + PRPP <-> 6-Thioguanosine monophosphate + PPi + H+  (cytosol)
   Genes: poc:NCTC13071_02333

Subsystem: Drug metabolism - other enzymes